# Fatty acid biosynthesis - Methylobacterium sp. CLZ
KEGG pathway mecl00061
Organism: Methylobacterium sp. CLZ (Prokaryotes > Bacteria > Alphaproteobacteria > Methylobacterium)
The steps and any description are KEGG's general ones. This genome's genes are matched to them by orthology.
Only part of this genome's gene assignments is listed here.
Class: Metabolism > Lipid metabolism

[Fatty acid biosynthesis, elongation (module M00083, complete in this genome)]
(1) Acetyl-[acyl-carrier protein] + Malonyl-[acyl-carrier protein] => Acetoacetyl-[acp]. Acetyl-[acyl-carrier protein] + Malonyl-[acyl-carrier protein] <=> Acetoacetyl-[acp] + CO2 + Acyl-carrier protein (R04355, EC 2.3.1.41). Catalysed by 3-oxoacyl-[acyl-carrier-protein] synthase I: fabB (CLZ_02130).
(2) Acetoacetyl-[acp] <=> (3R)-3-Hydroxybutanoyl-[acyl-carrier protein]. Reaction R04533.
(3) (3R)-3-Hydroxybutanoyl-[acyl-carrier protein] <=> But-2-enoyl-[acyl-carrier protein]. (3R)-3-Hydroxybutanoyl-[acyl-carrier protein] <=> But-2-enoyl-[acyl-carrier protein] + H2O (R04428, EC 4.2.1.59). Catalysed by 3-hydroxyacyl-[acyl-carrier protein] dehydratase / trans-2-decenoyl-[acyl-carrier protein] isomerase: fabA (CLZ_02125); 3-hydroxyacyl-[acyl-carrier-protein] dehydratase: CLZ_22870, fabZ (CLZ_23465).
(4) But-2-enoyl-[acyl-carrier protein] <=> Butyryl-[acp]. Butyryl-[acp] + NAD+ <=> But-2-enoyl-[acyl-carrier protein] + NADH + H+ (R04429, EC 1.3.1.9). Catalysed by enoyl-[acyl-carrier protein] reductase I: fabI (CLZ_02135), fabI (CLZ_21225). Alternatively: Butyryl-[acp] + NADP+ <=> But-2-enoyl-[acyl-carrier protein] + NADPH + H+ (R04430, EC 1.3.1.10). Catalysed by enoyl-[acyl-carrier protein] reductase I: fabI.
(5) Butyryl-[acp] + Malonyl-[acyl-carrier protein] => 3-Oxohexanoyl-[acp]. Butyryl-[acp] + Malonyl-[acyl-carrier protein] <=> 3-Oxohexanoyl-[acp] + CO2 + Acyl-carrier protein (R04952, EC 2.3.1.41). Catalysed by 3-oxoacyl-[acyl-carrier-protein] synthase I: fabB.
(6) 3-Oxohexanoyl-[acp] <=> (3R)-3-Hydroxyhexanoyl-[acyl-carrier protein]. Reaction R04953.
(7) (3R)-3-Hydroxyhexanoyl-[acyl-carrier protein] <=> trans-Hex-2-enoyl-[acp]. (3R)-3-Hydroxyhexanoyl-[acyl-carrier protein] <=> trans-Hex-2-enoyl-[acp] + H2O (R04954, EC 4.2.1.59). Catalysed by 3-hydroxyacyl-[acyl-carrier protein] dehydratase / trans-2-decenoyl-[acyl-carrier protein] isomerase: fabA; 3-hydroxyacyl-[acyl-carrier-protein] dehydratase: CLZ_22870, fabZ.
(8) trans-Hex-2-enoyl-[acp] <=> Hexanoyl-[acp]. Hexanoyl-[acp] + NAD+ <=> trans-Hex-2-enoyl-[acp] + NADH + H+ (R04955, EC 1.3.1.9). Catalysed by enoyl-[acyl-carrier protein] reductase I: fabI. Alternatively: Hexanoyl-[acp] + NADP+ <=> trans-Hex-2-enoyl-[acp] + NADPH + H+ (R04956, EC 1.3.1.10). Catalysed by enoyl-[acyl-carrier protein] reductase I: fabI.
(9) Hexanoyl-[acp] + Malonyl-[acyl-carrier protein] => 3-Oxooctanoyl-[acp]. Hexanoyl-[acp] + Malonyl-[acyl-carrier protein] <=> 3-Oxooctanoyl-[acp] + CO2 + Acyl-carrier protein (R04957, EC 2.3.1.41). Catalysed by 3-oxoacyl-[acyl-carrier-protein] synthase I: fabB.
(10) 3-Oxooctanoyl-[acp] <=> (3R)-3-Hydroxyoctanoyl-[acyl-carrier protein]. Reaction R04536.
(11) (3R)-3-Hydroxyoctanoyl-[acyl-carrier protein] <=> trans-Oct-2-enoyl-[acp]. (3R)-3-Hydroxyoctanoyl-[acyl-carrier protein] <=> trans-Oct-2-enoyl-[acp] + H2O (R04537, EC 4.2.1.59). Catalysed by 3-hydroxyacyl-[acyl-carrier protein] dehydratase / trans-2-decenoyl-[acyl-carrier protein] isomerase: fabA; 3-hydroxyacyl-[acyl-carrier-protein] dehydratase: CLZ_22870, fabZ.
(12) trans-Oct-2-enoyl-[acp] <=> Octanoyl-[acp]. Octanoyl-[acp] + NAD+ <=> trans-Oct-2-enoyl-[acp] + NADH + H+ (R04958, EC 1.3.1.9). Catalysed by enoyl-[acyl-carrier protein] reductase I: fabI. Alternatively: Octanoyl-[acp] + NADP+ <=> trans-Oct-2-enoyl-[acp] + NADPH + H+ (R04959, EC 1.3.1.10). Catalysed by enoyl-[acyl-carrier protein] reductase I: fabI.
(13) Octanoyl-[acp] + Malonyl-[acyl-carrier protein] => 3-Oxodecanoyl-[acp]. Octanoyl-[acp] + Malonyl-[acyl-carrier protein] <=> 3-Oxodecanoyl-[acp] + CO2 + Acyl-carrier protein (R04960, EC 2.3.1.41). Catalysed by 3-oxoacyl-[acyl-carrier-protein] synthase I: fabB.
(14) 3-Oxodecanoyl-[acp] <=> (3R)-3-Hydroxydecanoyl-[acyl-carrier protein]. Reaction R04534.
(15) (3R)-3-Hydroxydecanoyl-[acyl-carrier protein] <=> trans-Dec-2-enoyl-[acp]. (3R)-3-Hydroxydecanoyl-[acyl-carrier protein] <=> trans-Dec-2-enoyl-[acp] + H2O (R04535, EC 4.2.1.59). Catalysed by 3-hydroxyacyl-[acyl-carrier protein] dehydratase / trans-2-decenoyl-[acyl-carrier protein] isomerase: fabA; 3-hydroxyacyl-[acyl-carrier-protein] dehydratase: CLZ_22870, fabZ.
(16) trans-Dec-2-enoyl-[acp] <=> Decanoyl-[acp]. Decanoyl-[acp] + NAD+ <=> trans-Dec-2-enoyl-[acp] + NADH + H+ (R04961, EC 1.3.1.9). Catalysed by enoyl-[acyl-carrier protein] reductase I: fabI. Alternatively: Decanoyl-[acp] + NADP+ <=> trans-Dec-2-enoyl-[acp] + NADPH + H+ (R04962, EC 1.3.1.10). Catalysed by enoyl-[acyl-carrier protein] reductase I: fabI.
(17) Decanoyl-[acp] + Malonyl-[acyl-carrier protein] => 3-Oxododecanoyl-[acp]. Decanoyl-[acp] + Malonyl-[acyl-carrier protein] <=> 3-Oxododecanoyl-[acp] + CO2 + Acyl-carrier protein (R04963, EC 2.3.1.41). Catalysed by 3-oxoacyl-[acyl-carrier-protein] synthase I: fabB.
(18) 3-Oxododecanoyl-[acp] <=> (3R)-3-Hydroxydodecanoyl-[acyl-carrier protein]. Reaction R04964.
(19) (3R)-3-Hydroxydodecanoyl-[acyl-carrier protein] <=> trans-Dodec-2-enoyl-[acp]. (3R)-3-Hydroxydodecanoyl-[acyl-carrier protein] <=> trans-Dodec-2-enoyl-[acp] + H2O (R04965, EC 4.2.1.59). Catalysed by 3-hydroxyacyl-[acyl-carrier protein] dehydratase / trans-2-decenoyl-[acyl-carrier protein] isomerase: fabA; 3-hydroxyacyl-[acyl-carrier-protein] dehydratase: CLZ_22870, fabZ.
(20) trans-Dodec-2-enoyl-[acp] <=> Dodecanoyl-[acyl-carrier protein]. Dodecanoyl-[acyl-carrier protein] + NAD+ <=> trans-Dodec-2-enoyl-[acp] + NADH + H+ (R04724, EC 1.3.1.9). Catalysed by enoyl-[acyl-carrier protein] reductase I: fabI. Alternatively: Dodecanoyl-[acyl-carrier protein] + NADP+ <=> trans-Dodec-2-enoyl-[acp] + NADPH + H+ (R04725, EC 1.3.1.10). Catalysed by enoyl-[acyl-carrier protein] reductase I: fabI.
(21) Dodecanoyl-[acyl-carrier protein] + Malonyl-[acyl-carrier protein] => 3-Oxotetradecanoyl-[acp]. Dodecanoyl-[acyl-carrier protein] + Malonyl-[acyl-carrier protein] <=> 3-Oxotetradecanoyl-[acp] + CO2 + Acyl-carrier protein (R04726, EC 2.3.1.41). Catalysed by 3-oxoacyl-[acyl-carrier-protein] synthase I: fabB.
(22) 3-Oxotetradecanoyl-[acp] <=> (3R)-3-Hydroxytetradecanoyl-[acyl-carrier protein]. Reaction R04566.
(23) (3R)-3-Hydroxytetradecanoyl-[acyl-carrier protein] <=> trans-Tetradec-2-enoyl-[acp]. (3R)-3-Hydroxytetradecanoyl-[acyl-carrier protein] <=> trans-Tetradec-2-enoyl-[acp] + H2O (R04568, EC 4.2.1.59). Catalysed by 3-hydroxyacyl-[acyl-carrier protein] dehydratase / trans-2-decenoyl-[acyl-carrier protein] isomerase: fabA; 3-hydroxyacyl-[acyl-carrier-protein] dehydratase: CLZ_22870, fabZ.
(24) trans-Tetradec-2-enoyl-[acp] <=> Tetradecanoyl-[acp]. Tetradecanoyl-[acp] + NAD+ <=> trans-Tetradec-2-enoyl-[acp] + NADH + H+ (R04966, EC 1.3.1.9). Catalysed by enoyl-[acyl-carrier protein] reductase I: fabI. Alternatively: Tetradecanoyl-[acp] + NADP+ <=> trans-Tetradec-2-enoyl-[acp] + NADPH + H+ (R04967, EC 1.3.1.10). Catalysed by enoyl-[acyl-carrier protein] reductase I: fabI.
(25) Tetradecanoyl-[acp] + Malonyl-[acyl-carrier protein] => 3-Oxohexadecanoyl-[acp]. Tetradecanoyl-[acp] + Malonyl-[acyl-carrier protein] <=> 3-Oxohexadecanoyl-[acp] + CO2 + Acyl-carrier protein (R04968, EC 2.3.1.41). Catalysed by 3-oxoacyl-[acyl-carrier-protein] synthase I: fabB.
(26) 3-Oxohexadecanoyl-[acp] <=> (3R)-3-Hydroxypalmitoyl-[acyl-carrier protein]. Reaction R04543.
(27) (3R)-3-Hydroxypalmitoyl-[acyl-carrier protein] <=> trans-Hexadec-2-enoyl-[acp]. (3R)-3-Hydroxypalmitoyl-[acyl-carrier protein] <=> trans-Hexadec-2-enoyl-[acp] + H2O (R04544, EC 4.2.1.59). Catalysed by 3-hydroxyacyl-[acyl-carrier protein] dehydratase / trans-2-decenoyl-[acyl-carrier protein] isomerase: fabA; 3-hydroxyacyl-[acyl-carrier-protein] dehydratase: CLZ_22870, fabZ.
(28) trans-Hexadec-2-enoyl-[acp] <=> Hexadecanoyl-[acp]. Hexadecanoyl-[acp] + NAD+ <=> trans-Hexadec-2-enoyl-[acp] + NADH + H+ (R04969, EC 1.3.1.9). Catalysed by enoyl-[acyl-carrier protein] reductase I: fabI. Alternatively: Hexadecanoyl-[acp] + NADP+ <=> trans-Hexadec-2-enoyl-[acp] + NADPH + H+ (R04970, EC 1.3.1.10). Catalysed by enoyl-[acyl-carrier protein] reductase I: fabI.

[Fatty acid biosynthesis, initiation (module M00082, partly present)]
(1) Acetyl-CoA <=> Malonyl-CoA. ATP + Acetyl-CoA + HCO3- <=> ADP + Orthophosphate + Malonyl-CoA (R00742, EC 6.4.1.2). Catalysed by acetyl-CoA carboxylase, biotin carboxylase subunit: accC (CLZ_04870); acetyl-CoA carboxylase carboxyl transferase subunit beta: CLZ_22270; acetyl-CoA carboxylase biotin carboxyl carrier protein: accB (CLZ_04865).
(2) Malonyl-CoA => Malonyl-[acyl-carrier protein]. Malonyl-CoA + Acyl-carrier protein <=> CoA + Malonyl-[acyl-carrier protein] (R01626, EC 2.3.1.39). Catalysed by [acyl-carrier-protein] S-malonyltransferase: CLZ_00190, fabD (CLZ_02265).
(3) From the substrate of step 1: Acetyl-CoA => Acetyl-[acyl-carrier protein]. Reaction R01624.
(4) Acetyl-[acyl-carrier protein] + Malonyl-[acyl-carrier protein] => Acetoacetyl-[acp]. Reaction R04355 (fabB), as in step 1 of module M00083.
* Alternative to steps 3-4: Acetyl-CoA + Malonyl-[acyl-carrier protein] => Acetoacetyl-[acp]. Acetyl-CoA + Malonyl-[acyl-carrier protein] <=> Acetoacetyl-[acp] + CoA + CO2 (R10707, EC 2.3.1.180). Catalysed by 3-oxoacyl-[acyl-carrier-protein] synthase III: fabH (CLZ_09170), CLZ_17840.

[Further reactions]
* Hexadecanoic acid => Palmitoyl-CoA. ATP + Hexadecanoic acid + CoA <=> AMP + Palmitoyl-CoA + Diphosphate (R01280, EC 6.2.1.3). Catalysed by long-chain-fatty-acid---CoA ligase: CLZ_17470.
* Acyl-[acyl-carrier protein] + Malonyl-[acyl-carrier protein] => 3-Oxoacyl-[acyl-carrier protein]. Acyl-[acyl-carrier protein] + Malonyl-[acyl-carrier protein] <=> 3-Oxoacyl-[acyl-carrier protein] + CO2 + Acyl-carrier protein (R02768, EC 2.3.1.41). Catalysed by 3-oxoacyl-[acyl-carrier-protein] synthase I: fabB.
* (3R)-3-Hydroxyacyl-[acyl-carrier protein] <=> trans-2,3-Dehydroacyl-[acyl-carrier protein]. (3R)-3-Hydroxyacyl-[acyl-carrier protein] <=> trans-2,3-Dehydroacyl-[acyl-carrier protein] + H2O (R10208, EC 4.2.1.59). Catalysed by 3-hydroxyacyl-[acyl-carrier protein] dehydratase / trans-2-decenoyl-[acyl-carrier protein] isomerase: fabA; 3-hydroxyacyl-[acyl-carrier-protein] dehydratase: CLZ_22870, fabZ.
* trans-2,3-Dehydroacyl-[acyl-carrier protein] <=> Acyl-[acyl-carrier protein]. Acyl-[acyl-carrier protein] + NAD+ <=> trans-2,3-Dehydroacyl-[acyl-carrier protein] + NADH + H+ (R01403, EC 1.3.1.9). Catalysed by enoyl-[acyl-carrier protein] reductase I: fabI.
* trans-2,3-Dehydroacyl-[acyl-carrier protein] <=> Acyl-[acyl-carrier protein]. Acyl-[acyl-carrier protein] + NADP+ <=> trans-2,3-Dehydroacyl-[acyl-carrier protein] + NADPH + H+ (R01404, EC 1.3.1.10). Catalysed by enoyl-[acyl-carrier protein] reductase I: fabI.
* Hexadecanoyl-[acp] + Malonyl-[acyl-carrier protein] => 3-Oxostearoyl-[acp]. Hexadecanoyl-[acp] + Malonyl-[acyl-carrier protein] <=> 3-Oxostearoyl-[acp] + Acyl-carrier protein + CO2 (R07762, EC 2.3.1.41). Catalysed by 3-oxoacyl-[acyl-carrier-protein] synthase I: fabB.
* (3R)-3-Hydroxyoctadecanoyl-[acyl-carrier protein] <=> (2E)-Octadecenoyl-[acp]. (3R)-3-Hydroxyoctadecanoyl-[acyl-carrier protein] <=> (2E)-Octadecenoyl-[acp] + H2O (R07764, EC 2.3.1.-, 4.2.1.-). Catalysed by 3-hydroxyacyl-[acyl-carrier-protein] dehydratase: CLZ_22870, fabZ.
* (2E)-Octadecenoyl-[acp] <=> Octadecanoyl-[acyl-carrier protein]. (2E)-Octadecenoyl-[acp] + NADH + H+ <=> Octadecanoyl-[acyl-carrier protein] + NAD+ (R07765, EC 1.3.1.9). Catalysed by enoyl-[acyl-carrier protein] reductase I: fabI.
* trans-Dec-2-enoyl-[acp] <=> cis-Dec-3-enoyl-[acp] (R07639, EC 5.3.3.14). Catalysed by 3-hydroxyacyl-[acyl-carrier protein] dehydratase / trans-2-decenoyl-[acyl-carrier protein] isomerase: fabA.
* Long-chain fatty acid => Long-chain acyl-CoA. ATP + Long-chain fatty acid + CoA <=> AMP + Diphosphate + Long-chain acyl-CoA (R00390, EC 6.2.1.3). Catalysed by long-chain-fatty-acid---CoA ligase: CLZ_17470.

[Modules complete in this genome]
* beta-Oxidation, acyl-CoA synthesis (M00086)
* Fatty acid biosynthesis, elongation (M00083)
